Tryptophan metabolism in Lactiplantibacillus pentosus DSM 20314
Subsystem of Lactobacillus pentosus DSM 20314 (Tjmoutinho/Lactobacillus), a genome-scale metabolic model of Lactiplantibacillus pentosus DSM 20314. It holds 3 reactions and 2 genes.
The model file names no subsystems; reactions are grouped by the subsystem or pathway that their identifiers have in BiGG, VMH, KEGG or MetaCyc, so a group may be only a fragment of its pathway.

- H2O + NADP + 5-(2'-Formylethyl)-4,6-dihydroxypicolinate <=> NADPH + 2 H+ + 5-(2'-Carboxyethyl)-4,6-dihydroxypicolinate in the cytosol. rxn03366 (EC 1.2.1.-), encoded by 1423791_._3_._peg_._3595.
- H2O + NAD + 5-(2'-Formylethyl)-4,6-dihydroxypicolinate <=> NADH + 2 H+ + 5-(2'-Carboxyethyl)-4,6-dihydroxypicolinate in the cytosol. rxn03365 (EC 1.2.1.-), encoded by 1423791_._3_._peg_._3595.
- H2O + Indole-3-acetamide => NH3 + Indoleacetate in the cytosol. Indole-3-acetamide amidohydrolase (EC 3.5.1.4), encoded by 1423791_._3_._peg_._2984.